Lactobacillus plantarum strain FlyG9.2.5 (Tjmoutinho/Lactobacillus): superpathway of chorismate metabolism
Organism: Lactiplantibacillus plantarum
3 reactions and 3 genes.
The model file names no subsystems; reactions are grouped by the subsystem or pathway that their identifiers have in BiGG, VMH, KEGG or MetaCyc, so a group may be only a fragment of its pathway.

1. GTP 7,8-8,9-dihydrolase, EC 3.5.4.16
   H2O + GTP => Formate + H+ + 7,8-Dihydroneopterin 3'-triphosphate  (cytosol)
   Genes: 1590_._611_._peg_._3413 or (1590_._611_._peg_._2508 or 1590_._611_._peg_._2509)

2. 1,4-dihydroxy-2-naphthoate octaprenyltransferase, EC 2.5.1.74
   1-4-Dihydroxy-2-naphthoate + Farnesylfarnesylgeraniol => CO2 + PPi + 2-Demethylmenaquinol 8  (cytosol)

3. S-adenosylmethione:2-demthylmenaquinole methyltransferase (menaquinone 8), EC 2.1.1.163
   S-Adenosyl-L-methionine + 2-Demethylmenaquinol 8 => S-Adenosyl-homocysteine + H+ + Menaquinol 8  (cytosol)